Organism: Homo sapiens
Category: Metabolic

Summary
A triglyceride (TG, triacylglycerol, TAG, or triacylglyceride) is an ester derived from glycerol and three fatty acids. Triglycerides are the main constituents of body fat in humans and other animals, as well as vegetable fat. They are also present in the blood to enable the bidirectional transference of adipose fat and blood glucose from the liver, and are a major component of human skin oils. (Wikipedia) De novo biosynthesis of triglycerides is also known as the phosphatidic acid pathway, and it is mainly associated with the liver and adipose tissue. All membrane-localized enzymes are coloured dark green in the image. First, dihydroxyacetone phosphate (or glycerone phosphate) from glycolysis is used by the cytosolic enzyme glycerol-3-phosphate dehydrogenase [NAD(+)] to synthesize sn-glycerol 3-phosphate. Second, the mitochondrial outer membrane enzyme glycerol-3-phosphate acyltransferase esterifies an acyl-group to the sn-1 position of sn-glycerol 3-phosphate to form 1-acyl-sn-glycerol 3-phosphate (lysophosphatidic acid or LPA). The next three steps are localized to the endoplasmic reticulum membrane. The enzyme 1-acyl-sn-glycerol-3-phosphate acyltransferase converts LPA into phosphatidic acid (1,2-diacyl-sn-glycerol 3-phosphate) by esterifying an acyl-group to the sn-2 position of the glycerol backbone. Next, magnesium-dependent phosphatidate phosphatase catalyzes the conversion of phosphatidic acid into diacylglycerol. Last, the enzyme diacylglycerol O-acyltransferase synthesizes triacylglycerol from diacylglycerol and a fatty acyl-CoA.

Proteins
Glycerol-3-phosphate acyltransferase 1, mitochondrial (GPAM, Q9HCL2); Glycerol-3-phosphate dehydrogenase [NAD(+)], cytoplasmic (GPD1, P21695); 1-acyl-sn-glycerol-3-phosphate acyltransferase alpha (AGPAT1, Q99943); Diacylglycerol O-acyltransferase 1 (DGAT1, O75907); Phosphatidate phosphatase LPIN1 (LPIN1, Q14693)

Metabolites
Anteisotridecanoyl-CoA; Coenzyme A; DG(i-24:0/i-15:0/0:0); Dihydroxyacetone phosphate; Glycerol 3-phosphate; Hydrogen Ion; Isopentadecanoyl-CoA; Isotetracosanoyl-CoA; LPA(i-24:0/0:0); NAD; NADH; PA(i-24:0/i-15:0); Phosphate; TG(i-24:0/i-15:0/a-13:0); Water

Reactions and transport
1. NADH + Dihydroxyacetone phosphate + Hydrogen Ion => NAD + Glycerol 3-phosphate; catalyst: Glycerol-3-phosphate dehydrogenase [NAD(+)], cytoplasmic (GPD1)
2. Isotetracosanoyl-CoA + Glycerol 3-phosphate => Coenzyme A + LPA(i-24:0/0:0); catalyst: Glycerol-3-phosphate acyltransferase 1, mitochondrial (GPAM)
3. Isopentadecanoyl-CoA + LPA(i-24:0/0:0) => Coenzyme A + PA(i-24:0/i-15:0); catalyst: 1-acyl-sn-glycerol-3-phosphate acyltransferase alpha (AGPAT1)
4. Water + PA(i-24:0/i-15:0) => DG(i-24:0/i-15:0/0:0) + Phosphate; catalyst: Phosphatidate phosphatase LPIN1 (LPIN1)
5. Anteisotridecanoyl-CoA + DG(i-24:0/i-15:0/0:0) => Coenzyme A + TG(i-24:0/i-15:0/a-13:0); catalyst: Diacylglycerol O-acyltransferase 1 (DGAT1)

Linked pathways
Glycolysis via Dihydroxyacetone phosphate

References
PMID 18238778, PMID 21873652, PMID 16214399, PMID 8944226, PMID 24549054, PMID 7772607, PMID 14702039, PMID 17974005

Pathway: De Novo Triacylglycerol Biosynthesis TG(i-24:0/i-15:0/a-13:0) (SMP0043073, PW043977)